AGORA2 Escherichia coli FRIK523: Starch and sucrose metabolism
Organism: Escherichia coli FRIK523
27 reactions and 28 genes.

- cellobiose + H2O → 2 D-glucose in the cytosol. 1,4-beta-D-Glucan glucohydrolase (EC 3.2.1.21), encoded by WP_000871478.1.
- H2O + alpha-Methyl-D-glucoside ⇌ D-glucose + methanol in the cytosol. beta-glucosidase (methyl-alpha-D-glucoside) (EC 3.2.1.21), encoded by WP_000871478.1.
- H2O + beta-Methylglucoside ⇌ D-glucose + methanol in the cytosol. beta-glucosidase (EC 3.2.1.21), encoded by WP_000871478.1.
- Maltose + phosphate ⇌ beta D-Glucose 1-phosphate + D-glucose in the cytosol. Maltose phosphorylase (EC 2.4.1.8), encoded by BC86_RS11280 and BC86_RS11280.
- phosphate + Trehalose ⇌ beta D-Glucose 1-phosphate + D-glucose in the cytosol. alpha,alpha-Trehalose:orthophosphate beta-D-glucosyltransferase (EC 2.4.1.64), encoded by BC86_RS11280 and BC86_RS11280.
- 2 Sucrose ⇌ 1F-beta-D-Fructosylsucrose + D-glucose in the cytosol. Sucrose:sucrose 1F-beta-D-fructosyltransferase, encoded by WP_001301736.1 or BC86_RS06820.
- ATP + cellobiose → 6-Phospho-beta-D-glucosyl-(1,4)-D-glucose + ADP + H+ in the cytosol. beta-glucoside kinase, cellobiose kinase, encoded by WP_001116570.1 or BC86_RS08990.
- ADP alpha-D-glucoside(2-) → ADP + Glycogen + H+ in the cytosol. glycogen synthase (ADPGlc) (EC 2.4.1.21), encoded by BC86_RS23560.
- Glycogen + phosphate → D-Glucose 1-phosphate in the cytosol. glycogen phosphorylase, encoded by BC86_RS23485 or (WP_000081903.1 or BC86_RS23555 or WP_000993447.1).
- 3-Phospho-D-glyceroyl phosphate + D-Glucose 1-phosphate → 3-Phospho-D-glycerate + Alpha-D-Glucose 1,6-bisphosphate in the cytosol. 3 phospho D glyceroyl phosphate alpha D glucose 1 phosphate 6 phosphotransferase, encoded by BC86_RS27020.
- 2 D-Glucose 1-phosphate + H+ → Alpha-D-Glucose 1,6-bisphosphate + D-glucose in the cytosol. D Glucose 1 phosphate D glucose 1 phosphate 6 phosphotransferase irreversible, encoded by WP_001301733.1.
- maltopentaose + phosphate ⇌ D-Glucose 1-phosphate + Maltotetraose in the cytosol. Maltodextrin phosphorylase (maltopentaose) (EC 2.4.1.1), encoded by BC86_RS23485.
- Maltohexaose + phosphate ⇌ D-Glucose 1-phosphate + maltopentaose in the cytosol. Maltodextrin phosphorylase (maltohexaose) (EC 2.4.1.1), encoded by BC86_RS23485.
- maltoheptaose + phosphate ⇌ D-Glucose 1-phosphate + Maltohexaose in the cytosol. Maltodextrin phosphorylase (maltoheptaose) (EC 2.4.1.1), encoded by BC86_RS23485.
- Maltose + Maltohexaose → D-glucose + maltoheptaose in the cytosol. Amylomaltase (maltohexaose) (EC 2.4.1.25), encoded by BC86_RS23480.
- Maltose + maltopentaose → D-glucose + Maltohexaose in the cytosol. Amylomaltase (maltopentaose) (EC 2.4.1.25), encoded by BC86_RS23480.
- Maltose + Maltotetraose → D-glucose + maltopentaose in the cytosol. Amylomaltase (maltotetraose) (EC 2.4.1.25), encoded by BC86_RS23480.
- H2O + Maltose 6-phosphate → D-Glucose 6-phosphate + D-glucose in the cytosol. maltose-6-phosphate hydrolase (EC 3.2.1.122), encoded by BC86_RS25405.
- D-Glucose 6-phosphate + UDPglucose → H+ + alpha,alpha-Trehalose 6-phosphate + UDP in the cytosol. alpha,alpha-trehalose-phosphate synthase (UDP-forming) (EC 2.4.1.15), encoded by BC86_RS14695.
- H2O + alpha,alpha-Trehalose 6-phosphate → D-Glucose 6-phosphate + D-glucose in the cytosol. trehalose-6-phosphate hydrolase (EC 3.2.1.93), encoded by BC86_RS28375.
- H2O + alpha,alpha-Trehalose 6-phosphate → phosphate + Trehalose in the cytosol. trehalose-phosphatase (EC 3.1.3.12), encoded by BC86_RS14700.
- Trehalose ⇌ Maltose in the cytosol. maltose trehalose isomerase (EC 5.4.99.16), encoded by WP_000064252.1 or BC86_RS21000.
- Maltose + maltotriose → D-glucose + Maltotetraose in the cytosol. Amylomaltase (maltotriose) (EC 2.4.1.25), encoded by BC86_RS23480.
- H2O + Maltose → 2 D-glucose in the cytosol. Alpha-Glucosidase (EC 3.2.1.20), encoded by (WP_000695517.1 or WP_000380861.1) or BC86_RS03745.
- Acetyl-CoA + Maltose ⇌ Acetyl-maltose + CoA in the cytosol. maltose O-acetyltransferase (EC 2.3.1.79), encoded by BC86_RS04050 or WP_000102553.1.
- H2O + Trehalose → 2 D-glucose in the cytosol. Alpha, Alpha-Trehalase (EC 3.2.1.28), encoded by WP_000934216.1 or BC86_RS24225.
- H2O + UDPglucose → D-Glucose 1-phosphate + 2 H+ + UMP in the cytosol. UDPglucose Pyrophosphohydrolase (EC 3.6.1.45, 3.6.1.8, 3.6.1.9), encoded by BC86_RS04155.

Genes: BC86_RS23480, WP_000871478.1, WP_001116570.1, BC86_RS08990, BC86_RS27020, WP_001301733.1, BC86_RS23485, WP_000081903.1, BC86_RS23555, WP_000993447.1, BC86_RS23560, WP_000695517.1, WP_000380861.1, BC86_RS03745, BC86_RS25405, BC86_RS04050, WP_000102553.1, BC86_RS11280, WP_000064252.1, BC86_RS21000, WP_001301736.1, BC86_RS06820, BC86_RS28375, BC86_RS14700, BC86_RS14695, WP_000934216.1, BC86_RS24225, BC86_RS04155